Cysteine and methionine metabolism in Treponema brennaborense (strain DSM 12168 / CIP 105900 / DD5/3)
Subsystem of Path2Models BMID000000140286, a genome-scale metabolic model of Treponema brennaborense (strain DSM 12168 / CIP 105900 / DD5/3). It holds 25 reactions and 30 genes.
The model assigns no subsystems; reactions are grouped by the KEGG pathway of their KEGG reaction, so a group may be only a fragment of its pathway. Arrows are two-way because the pipeline did not curate directions.

1. ATP:L-aspartate 4-phosphotransferase, EC 2.7.2.4
   ATP + L-aspartate(1-) <-> 4-phosphonato-L-aspartic acid(2-) + ADP  (intracellular)
   Genes: Trebr_1280 or Trebr_1690 or MetaCyc_GHVD_1307_MONOMER or MetaCyc_GHVD_1732_MONOMER

2. L-Aspartate-4-semialdehyde:NADP+ oxidoreductase (phosphorylating), EC 1.2.1.11
   H(+) + 4-phosphonato-L-aspartic acid(2-) + NADPH <-> L-aspartate 4-semialdehyde + NADP(+) + phosphate  (intracellular)
   Genes: Trebr_0648 or MetaCyc_GHVD_661_MONOMER

3. L-Homoserine:NAD+ oxidoreductase, EC 1.1.1.3
   H(+) + NADH(2-) + L-aspartate 4-semialdehyde <-> L-homoserine zwitterion + NAD(+)  (intracellular)
   Genes: Trebr_1280

4. L-homoserine:NADP+ oxidoreductase, EC 1.1.1.3
   H(+) + L-aspartate 4-semialdehyde + NADPH <-> L-homoserine zwitterion + NADP(+)  (intracellular)
   Genes: Trebr_1280 or MetaCyc_GHVD_1307_MONOMER

5. Succinyl-CoA:L-homoserine O-succinyltransferase, EC 2.3.1.46
   CoA + O-succinyl-L-homoserinate(1-) <-> L-homoserine zwitterion + succinyl-CoA(5-)  (intracellular)
   Genes: Trebr_2110

6. 3-Mercaptolactate:NAD+ oxidoreductase, EC 1.1.1.27
   H(+) + NADH(2-) + 3-mercaptopyruvate <-> NAD(+) + 3-Mercaptolactate  (intracellular)
   Genes: Trebr_0251 or Trebr_2038

7. Methylthioadenosine methylthioribohydrolase, EC 3.2.2.16, 3.2.2.9
   adenine + 5-S-methyl-5-thio-alpha-D-ribofuranose <-> 5'-S-methyl-5'-thioadenosine + H2O  (intracellular)
   Genes: Trebr_2523

8. L-cysteate:2-oxoglutarate aminotransferase, EC 2.6.1.1
   2-oxoglutarate + L-cysteate(1-) <-> 3-sulfonatopyruvate(2-) + L-glutamate  (intracellular)
   Genes: Trebr_1512 or MetaCyc_GHVD_1551_MONOMER or MetaCyc_GHVD_2197_MONOMER

9. 3-sulfino-L-alanine:2-oxoglutarate aminotransferase, EC 2.6.1.-, 2.6.1.1
   2-oxoglutarate + 3-sulfino-L-alanine <-> 3-sulfinyl-pyruvate + L-glutamate  (intracellular)
   Genes: Trebr_1512

10. L-Cysteine:2-oxoglutarate aminotransferase, EC 2.6.1.1, 2.6.1.3
   2-oxoglutarate + L-cysteine zwitterion <-> 3-mercaptopyruvate + L-glutamate  (intracellular)
   Genes: Trebr_1512

11. L-cysteine:2-oxoglutarate aminotransferase, EC 2.6.1.1
   2-oxoglutarate + L-cysteine zwitterion <-> 3-mercaptopyruvate + glutamate(1-)  (intracellular)
   Genes: Trebr_1512

12. O-Succinyl-L-homoserine succinate-lyase (adding cysteine), EC 2.5.1.48, 4.2.99.9
   H(+) + succinate(2-) + L-cystathionine dizwitterion <-> L-cysteine zwitterion + O-succinyl-L-homoserinate(1-)  (intracellular)

13. O3-acetyl-L-serine:hydrogen-sulfide 2-amino-2-carboxyethyltransferase, EC 2.5.1.47, 2.5.1.49, 2.5.1.65, 4.2.99.8
   acetate + L-cysteine zwitterion <-> O-acetyl-L-serine zwitterion + hydrogen sulfide  (intracellular)
   Genes: Trebr_0504 or MetaCyc_GHVD_517_MONOMER or MetaCyc_GHVD_528_MONOMER or MetaCyc_GHVD_1078_MONOMER

14. acetyl-CoA:L-serine O-acetyltransferase, EC 2.3.1.30
   CoA + O-acetyl-L-serine zwitterion <-> acetyl-CoA(4-) + L-serine  (intracellular)
   Genes: Trebr_2309 or MetaCyc_GHVD_2366_MONOMER

15. O3-Acetyl-L-serine acetate-lyase (adding hydrogen sulfide), EC 2.5.1.47, 2.5.1.48
   H(+) + S-sulfo-L-cysteine + acetate <-> trioxidosulfanidosulfate(1-) + O-acetyl-L-serine zwitterion  (intracellular)
   Genes: MetaCyc_GHVD_517_MONOMER or MetaCyc_GHVD_528_MONOMER or MetaCyc_GHVD_1078_MONOMER

16. O-acetyl-L-homoserine acetate-lyase (L-homocysteine forming), EC 2.5.1.49
   H(+) + thioredoxin + trioxidosulfanidosulfate(1-) + O-acetyl-L-homoserine zwitterion <-> homocysteine zwitterion + thioredoxin disulfide + acetate + HSO(3)(-)  (intracellular)
   Genes: Trebr_0515 or Trebr_1056

17. O-acetyl-L-homoserine:hydrogen sulfide S-(3-amino-3-carboxypropyl)transferase, EC 2.5.1.49, 4.2.99.10, 4.2.99.8
   O-acetyl-L-homoserine zwitterion + hydrogen sulfide <-> homocysteine zwitterion + acetate  (intracellular)
   Genes: Trebr_0515 or Trebr_1056

18. 5-Methyltetrahydrofolate:L-homocysteine S-methyltransferase, EC 2.1.1.13, 2.1.1.14
   L-methionine zwitterion + (6S)-5,6,7,8-tetrahydrofolate <-> homocysteine zwitterion + 5-methyltetrahydrofolate(2-)  (intracellular)
   Genes: Trebr_2466 or Trebr_1243 or MetaCyc_GHVD_2525_MONOMER

19. 5-Methyltetrahydropteroyltri-L-glutamate:L-homocysteine S-methyltransferase, EC 2.1.1.14
   homocysteine zwitterion + 5-methyltetrahydropteroyltri-L-glutamate(4-) <-> tetrahydropteroyltri-L-glutamate(4-) + L-methionine zwitterion  (intracellular)
   Genes: Trebr_1243 or Trebr_2466 or MetaCyc_GHVD_1268_MONOMER

20. ATP:L-methionine S-adenosyltransferase, EC 2.5.1.6
   H2O + ATP + L-methionine zwitterion <-> diphosphate(3-) + S-adenosyl-L-methionine + phosphate  (intracellular)
   Genes: Trebr_0348 or MetaCyc_GHVD_348_MONOMER

21. S-Adenosyl-L-methionine:L-homocysteine S-methyltransferase, EC 2.1.1.-, 2.1.1.10
   H(+) + S-adenosyl-L-homocysteine + L-methionine zwitterion <-> homocysteine zwitterion + S-adenosyl-L-methionine  (intracellular)
   Genes: Trebr_1243 or Trebr_2466

22. S-(5-deoxy-D-ribos-5-yl)-L-homocysteine homocysteine-lyase [(4S)-4,5-dihydroxypentan-2,3-dione-forming], EC 4.4.1.21
   homocysteine zwitterion + (S)-4,5-dihydroxypentane-2,3-dione <-> S-(5-deoxy-D-ribos-5-yl)-L-homocysteine zwitterion  (intracellular)
   Genes: Trebr_2366 or MetaCyc_GHVD_2423_MONOMER

23. S-Adenosyl-L-homocysteine homocysteinylribohydrolase, EC 3.2.2.9
   adenine + S-(5-deoxy-D-ribos-5-yl)-L-homocysteine zwitterion <-> S-adenosyl-L-homocysteine + H2O  (intracellular)
   Genes: Trebr_2523 or MetaCyc_GHVD_2582_MONOMER

24. Trimethylaminoacetate:L-homosysteine S-methyltransferase, EC 2.1.1.5
   homocysteine zwitterion + betaine <-> N,N-dimethylglycine zwitterion + L-methionine zwitterion  (intracellular)
   Genes: Trebr_1243 or Trebr_2466

25. L-cystathionine L-homocysteine-lyase (deaminating; pyruvate-forming), EC 4.4.1.8
   H2O + L-cystathionine dizwitterion <-> homocysteine zwitterion + NH4(+) + pyruvate  (intracellular)
   Genes: MetaCyc_GHVD_1078_MONOMER